One subsystem of AGORA 1.03 Oxalobacter formigenes HOxBLS, a genome-scale metabolic model of Oxalobacter formigenes HOxBLS: 4 reactions and 3 genes.

reaction | equation | compartment | EC | gene rule | PMID
Arogenate dehydrogenase (NAD+) | L-Arogenate + NAD+ <=> CO2 + NADH + L-tyrosine | cytosol | - | 556268.6.peg.2655 | -
Tyrosine Transaminase | 2-Oxoglutarate + L-tyrosine <=> 3-(4-hydroxyphenyl)pyruvate + L-glutamate(1-) | cytosol | 2.6.1.1, 2.6.1.5, 2.6.1.57 | 556268.6.peg.2370 or 556268.6.peg.2654 | -
prephenate dehydrogenase | NAD+ + Prephenate => 3-(4-hydroxyphenyl)pyruvate + CO2 + NADH | cytosol | 1.3.1.12 | 556268.6.peg.2655 | -
PrephenateNADP+ oxidoreductase(decarboxylating) | NADP+ + Prephenate => 3-(4-hydroxyphenyl)pyruvate + CO2 + NADPH | cytosol | 1.3.1.13 | 556268.6.peg.2655 | -

Subsystem: Tyrosine metabolism